A KEGG organism pathway
Organism: Nocardioides coralli (Prokaryotes > Bacteria > Actinomycetota > Nocardioides) (part 5 of 7)
The steps and any description are KEGG's general ones. This genome's genes are matched to them by orthology.

[Further reactions]
  3-Ketopimeloyl-[acp] methyl ester <=> 3-Hydroxypimeloyl-[acp] methyl ester. 3-Ketopimeloyl-[acp] methyl ester + NADPH + H+ <=> 3-Hydroxypimeloyl-[acp] methyl ester + NADP+ (R10120, EC 1.1.1.100). Catalysed by 3-oxoacyl-[acyl-carrier protein] reductase: K6T13_06130, K6T13_08295, K6T13_08725, K6T13_08755, fabG.
  Thiamin monophosphate <=> Thiamin diphosphate. ATP + Thiamin monophosphate <=> ADP + Thiamin diphosphate (R00617, EC 2.7.4.16). Catalysed by thiamine-monophosphate kinase: K6T13_11835.
  2-Methoxy-6-all-trans-polyprenyl-1,4-benzoquinol <=> 5-Methoxy-2-methyl-3-(all-trans-polyprenyl)benzene-1,4-diol. S-Adenosyl-L-methionine + 2-Methoxy-6-all-trans-polyprenyl-1,4-benzoquinol <=> S-Adenosyl-L-homocysteine + 5-Methoxy-2-methyl-3-(all-trans-polyprenyl)benzene-1,4-diol (R09737, EC 2.1.1.201). Catalysed by demethylmenaquinone methyltransferase / 2-methoxy-6-polyprenyl-1,4-benzoquinol methylase: K6T13_01900.
  trans-Cinnamate <=> cis-3-(3-Carboxyethenyl)-3,5-cyclohexadiene-1,2-diol. trans-Cinnamate + Oxygen + NADH + H+ <=> cis-3-(3-Carboxyethenyl)-3,5-cyclohexadiene-1,2-diol + NAD+ (R06783, EC 1.14.12.19). Catalysed by 3-phenylpropionate/trans-cinnamate dioxygenase ferredoxin reductase component: K6T13_09675, K6T13_10850; 3-phenylpropionate/trans-cinnamate dioxygenase ferredoxin component: K6T13_08625.
  (Z)-But-2-ene-1,2,3-tricarboxylate <=> (2S,3R)-3-Hydroxybutane-1,2,3-tricarboxylate. (2S,3R)-3-Hydroxybutane-1,2,3-tricarboxylate <=> (Z)-But-2-ene-1,2,3-tricarboxylate + H2O (R04425, EC 4.2.1.99). Catalysed by aconitate hydratase A / 2-methylisocitrate dehydratase: K6T13_08145.
  Oxaloacetate <=> L-Aspartate. L-Aspartate + 2-Oxoglutarate <=> Oxaloacetate + L-Glutamate (R00355, EC 2.6.1.1). Catalysed by aspartate aminotransferase: K6T13_02185.
  Pyruvate <=> L-Alanine. L-Alanine + 2-Oxoglutarate <=> Pyruvate + L-Glutamate (R00258, EC 2.6.1.2). Catalysed by alanine-synthesizing transaminase: K6T13_17285.
  (6Z,9Z,12Z,15Z,18Z,21Z)-Tetracosahexaenoyl-CoA => (2E,6Z,9Z,12Z,15Z,18Z,21Z)-Tetracosaheptaenoyl-CoA. (6Z,9Z,12Z,15Z,18Z,21Z)-Tetracosahexaenoyl-CoA + Oxygen <=> (2E,6Z,9Z,12Z,15Z,18Z,21Z)-Tetracosaheptaenoyl-CoA + Hydrogen peroxide (R07934, EC 1.3.3.6). Catalysed by acyl-CoA oxidase: K6T13_01435.
  (6Z,9Z,12Z,15Z,18Z)-Tetracosapentaenoyl-CoA => (2E,6Z,9Z,12Z,15Z,18Z)-Tetracosahexaenoyl-CoA. (6Z,9Z,12Z,15Z,18Z)-Tetracosapentaenoyl-CoA + Oxygen <=> (2E,6Z,9Z,12Z,15Z,18Z)-Tetracosahexaenoyl-CoA + Hydrogen peroxide (R07950, EC 1.3.3.6). Catalysed by acyl-CoA oxidase: K6T13_01435.
  Anthraniloyl-CoA <=> 2-Methylquinolin-4-ol. Anthraniloyl-CoA + 2 Malonyl-CoA <=> 2-Methylquinolin-4-ol + 3 CO2 + 3 CoA (R12049, EC 2.3.1.-). Catalysed by acyl carrier protein: K6T13_06585.
  Indoleglycerol phosphate <=> Indole. Indoleglycerol phosphate <=> Indole + D-Glyceraldehyde 3-phosphate (R02340, EC 4.2.1.20). Catalysed by tryptophan synthase alpha chain: trpA; tryptophan synthase beta chain: trpB.
  Acetate <=> Acetyl-CoA. ATP + Acetate + CoA <=> AMP + Diphosphate + Acetyl-CoA (R00235, EC 6.2.1.1). Catalysed by acetyl-CoA synthetase: acs (K6T13_01240).
  5,10-Methylenetetrahydrofolate <=> 5-Methyltetrahydrofolate. 5-Methyltetrahydrofolate + NAD+ <=> 5,10-Methylenetetrahydrofolate + NADH + H+ (R07168, EC 1.5.1.54). Catalysed by methylenetetrahydrofolate reductase (NADH): K6T13_04285, metF (K6T13_10775).
  2-Oxo-3-hydroxy-4-phosphobutanoate <=> O-Phospho-4-hydroxy-L-threonine. O-Phospho-4-hydroxy-L-threonine + 2-Oxoglutarate <=> 2-Oxo-3-hydroxy-4-phosphobutanoate + L-Glutamate (R05085, EC 2.6.1.52). Catalysed by phosphoserine aminotransferase: serC.
  Pyridoxine phosphate <=> Pyridoxal phosphate. Pyridoxine phosphate + Oxygen <=> Hydrogen peroxide + Pyridoxal phosphate (R00278, EC 1.4.3.5). Catalysed by pyridoxamine 5'-phosphate oxidase: pdxH (K6T13_02420).
  Thiamin monophosphate <=> Thiamine. Thiamin monophosphate + H2O <=> Thiamine + Orthophosphate (R02135, EC 3.1.3.100). Catalysed by ribosome biogenesis GTPase / thiamine phosphate phosphatase: rsgA (K6T13_05565).
  2-trans,6-trans-Farnesal <=> Farnesoic acid. 2-trans,6-trans-Farnesal + NAD+ + H2O <=> Farnesoic acid + NADH + H+ (R08146, EC 1.2.1.3). Catalysed by aldehyde dehydrogenase (NAD+): K6T13_04415.
  3-Ureidopropionate <=> beta-Alanine. 3-Ureidopropionate + H2O <=> beta-Alanine + CO2 + Ammonia (R00905, EC 3.5.1.6). Catalysed by beta-ureidopropionase / N-carbamoyl-L-amino-acid hydrolase: K6T13_15915.
  (R)-3-Ureidoisobutyrate <=> (R)-3-Amino-2-methylpropanoate. (R)-3-Ureidoisobutyrate + H2O <=> (R)-3-Amino-2-methylpropanoate + CO2 + Ammonia (R04666, EC 3.5.1.6). Catalysed by beta-ureidopropionase / N-carbamoyl-L-amino-acid hydrolase: K6T13_15915.
  (S)-Malate <=> Glyoxylate. (S)-Malate + CoA <=> Acetyl-CoA + H2O + Glyoxylate (R00472, EC 2.3.3.9). Catalysed by malate synthase: aceB (K6T13_04015).
  L-Threonine <=> 2-Oxobutanoate. L-Threonine <=> 2-Oxobutanoate + Ammonia (R00996, EC 4.3.1.19). Catalysed by threonine dehydratase: K6T13_13620, ilvA (K6T13_13880).
  6-Amino-6-deoxyfutalosine <=> Futalosine. 6-Amino-6-deoxyfutalosine + H2O <=> Futalosine + Ammonia (R10695, EC 3.5.4.40). Catalysed by aminodeoxyfutalosine deaminase: K6T13_12705.
  Ammonia <=> L-Glutamine. ATP + L-Glutamate + Ammonia <=> ADP + Orthophosphate + L-Glutamine (R00253, EC 6.3.1.2). Catalysed by glutamine synthetase: K6T13_06785, glnA (K6T13_06860), K6T13_12600.
  Very-long-chain acyl-CoA <=> Very-long-chain alpha-carboxyacyl-CoA. ATP + Very-long-chain acyl-CoA + HCO3- <=> ADP + Orthophosphate + Very-long-chain alpha-carboxyacyl-CoA (R13256, EC 6.4.1.-). Catalysed by acetyl-CoA/propionyl-CoA/long-chain acyl-CoA carboxylase, biotin carboxylase, biotin carboxyl carrier protein: K6T13_00490, K6T13_04580; propionyl-CoA/long-chain acyl-CoA carboxylase carboxyl transferase subunit: K6T13_04655; acyl-CoA carboxylase epsilon subunit: K6T13_04650.
  (2R)-O-Phospho-3-sulfolactate <=> (2R)-3-Sulfolactate. (2R)-O-Phospho-3-sulfolactate + H2O <=> (2R)-3-Sulfolactate + Orthophosphate (R05789, EC 3.1.3.71). Catalysed by 2-phosphosulfolactate phosphatase: K6T13_00365.
  (2R)-3-Sulfolactate <=> 3-Sulfopyruvate. (2R)-3-Sulfolactate + NAD+ <=> 3-Sulfopyruvate + NADH + H+ (R07136, EC 1.1.1.37). Catalysed by malate dehydrogenase: K6T13_04165.
  Propanoyl-CoA <=> Propenoyl-CoA. Propanoyl-CoA + Oxygen <=> Propenoyl-CoA + Hydrogen peroxide (R12356, EC 1.3.3.6). Catalysed by acyl-CoA oxidase: K6T13_01435.
  3-Oxopropanoate <=> Acetyl-CoA. 3-Oxopropanoate + CoA + NAD+ <=> Acetyl-CoA + CO2 + NADH + H+ (R00705, EC 1.2.1.18, 1.2.1.27). Catalysed by malonate-semialdehyde dehydrogenase (acetylating) / methylmalonate-semialdehyde dehydrogenase: K6T13_11435.
  3-Oxopropanoate <=> Acetyl-CoA. 3-Oxopropanoate + CoA + NADP+ <=> Acetyl-CoA + CO2 + NADPH + H+ (R00706, EC 1.2.1.18). Catalysed by malonate-semialdehyde dehydrogenase (acetylating) / methylmalonate-semialdehyde dehydrogenase: K6T13_11435.
  Acetoacetate <=> (R)-3-Hydroxybutanoate. (R)-3-Hydroxybutanoate + NAD+ <=> Acetoacetate + NADH + H+ (R01361, EC 1.1.1.30). Catalysed by 3-hydroxybutyrate dehydrogenase: K6T13_14520.
  L-Serine <=> Pyruvate. L-Serine <=> Pyruvate + Ammonia (R00220, EC 4.3.1.19). Catalysed by threonine dehydratase: K6T13_13620, ilvA.
  3-Aminopropanal <=> beta-Alanine. 3-Aminopropanal + NAD+ + H2O <=> beta-Alanine + NADH + H+ (R00904, EC 1.2.1.3). Catalysed by aldehyde dehydrogenase (NAD+): K6T13_04415.
  L-Glutamate + L-Cysteine <=> gamma-L-Glutamyl-L-cysteine. ATP + L-Glutamate + L-Cysteine <=> ADP + Orthophosphate + gamma-L-Glutamyl-L-cysteine (R00894, EC 6.3.2.2). Catalysed by glutamate---cysteine ligase / carboxylate-amine ligase: K6T13_03455.
  L-Histidine <=> Hercynine. L-Histidine + 3 S-Adenosyl-L-methionine + H+ <=> Hercynine + 3 S-Adenosyl-L-homocysteine (R01169, EC 2.1.1.44). Catalysed by L-histidine Nalpha-methyltransferase: egtD (K6T13_00790).
  1D-myo-Inositol 3-phosphate <=> myo-Inositol. 1D-myo-Inositol 3-phosphate + H2O <=> myo-Inositol + Orthophosphate (R01187, EC 3.1.3.25). Catalysed by myo-inositol-1(or 4)-monophosphatase: K6T13_10030.
  Agmatine <=> Putrescine. Agmatine + H2O <=> Putrescine + Urea (R01157, EC 3.5.3.11). Catalysed by agmatinase: speB (K6T13_16900).
  alpha-D-Galactose <=> alpha-D-Galactose 1-phosphate. ATP + alpha-D-Galactose <=> ADP + alpha-D-Galactose 1-phosphate (R01092, EC 2.7.1.6). Catalysed by galactokinase: galK (K6T13_00255).
  1-Acyl-sn-glycerol 3-phosphate <=> Phosphatidate. Phosphatidate + CoA <=> 1-Acyl-sn-glycerol 3-phosphate + Acyl-CoA (R02241, EC 2.3.1.51). Catalysed by 1-acyl-sn-glycerol-3-phosphate acyltransferase: K6T13_00415, K6T13_05200, K6T13_08100, K6T13_10885.
  1,2-Diacyl-sn-glycerol <=> Triacylglycerol. Triacylglycerol + CoA <=> 1,2-Diacyl-sn-glycerol + Acyl-CoA (R02251, EC 2.3.1.20). Catalysed by wax synthase / diacylglycerol O-acyltransferase: K6T13_03420, K6T13_13155, K6T13_13395.
  2,5-Dioxopentanoate <=> 2-Oxoglutarate. 2,5-Dioxopentanoate + NADP+ + H2O <=> 2-Oxoglutarate + NADPH + H+ (R00264, EC 1.2.1.3). Catalysed by aldehyde dehydrogenase (NAD+): K6T13_04415.
  (S)-1-Pyrroline-5-carboxylate <=> L-Proline. L-Proline + NAD+ <=> (S)-1-Pyrroline-5-carboxylate + NADH + H+ (R01248, EC 1.5.1.2). Catalysed by pyrroline-5-carboxylate reductase: proC.
  Prephenate <=> 3-(4-Hydroxyphenyl)pyruvate. Prephenate + NAD+ <=> 3-(4-Hydroxyphenyl)pyruvate + CO2 + NADH + H+ (R01728, EC 1.3.1.12). Catalysed by prephenate dehydrogenase: K6T13_08090.
  Phosphatidate <=> CDP-diacylglycerol. CTP + Phosphatidate <=> Diphosphate + CDP-diacylglycerol (R01799, EC 2.7.7.41). Catalysed by phosphatidate cytidylyltransferase: K6T13_11500.
  L-Ornithine <=> D-Ornithine (R00672, EC 5.1.1.10). Catalysed by amino-acid racemase: K6T13_14995, K6T13_16880.
  L-Arogenate <=> L-Phenylalanine. L-Arogenate <=> L-Phenylalanine + H2O + CO2 (R00691, EC 4.2.1.51). Catalysed by prephenate dehydratase: K6T13_00640.
  O-Acetyl-L-serine + Hydrogen sulfide <=> L-Cysteine. O-Acetyl-L-serine + Hydrogen sulfide <=> L-Cysteine + Acetate (R00897, EC 2.5.1.47). Catalysed by cysteine synthase: K6T13_06485.
  Nitrite <=> Ammonia. Ammonia + 3 NAD+ + 2 H2O <=> Nitrite + 3 NADH + 3 H+ (R00787, EC 1.7.1.15). Catalysed by nitrite reductase (NADH) small subunit: nirD (K6T13_14910).
  Hexadecanoic acid <=> Palmitoyl-CoA. ATP + Hexadecanoic acid + CoA <=> AMP + Palmitoyl-CoA + Diphosphate (R01280, EC 6.2.1.3). Catalysed by long-chain-fatty-acid---CoA ligase: K6T13_01725, K6T13_06185, K6T13_10930, K6T13_15615.
  Ubiquinone + NADH + H+ => Ubiquinol + NAD+. Ubiquinone + NADH + H+ + 4 H+ <=> Ubiquinol + NAD+ + 4 H+ (R11945, EC 7.1.1.2). Catalysed by NADH-quinone oxidoreductase subunit A: K6T13_01905; NADH-quinone oxidoreductase subunit B: K6T13_01910; NADH-quinone oxidoreductase subunit C: K6T13_01915; NADH-quinone oxidoreductase subunit D: K6T13_01920; NADH-quinone oxidoreductase subunit E: nuoE (K6T13_01925); NADH-quinone oxidoreductase subunit F: nuoF (K6T13_01930); NADH-quinone oxidoreductase subunit G: K6T13_01935; NADH-quinone oxidoreductase subunit H: nuoH (K6T13_01940); NADH-quinone oxidoreductase subunit I: nuoI (K6T13_01945); NADH-quinone oxidoreductase subunit J: K6T13_01950; NADH-quinone oxidoreductase subunit K: nuoK (K6T13_01955); NADH-quinone oxidoreductase subunit L: nuoL (K6T13_01960); NADH-quinone oxidoreductase subunit M: K6T13_01965; NADH-quinone oxidoreductase subunit N: nuoN (K6T13_01970).
  D-Ribose 5-phosphate <=> 5-Phospho-alpha-D-ribose 1-diphosphate. ATP + D-Ribose 5-phosphate <=> AMP + 5-Phospho-alpha-D-ribose 1-diphosphate (R01049, EC 2.7.6.1). Catalysed by ribose-phosphate pyrophosphokinase: K6T13_03640.
  D-Ribose 5-phosphate + D-Glyceraldehyde 3-phosphate + L-Glutamine <=> Pyridoxal phosphate. D-Ribose 5-phosphate + D-Glyceraldehyde 3-phosphate + L-Glutamine <=> Pyridoxal phosphate + L-Glutamate + 3 H2O + Orthophosphate (R10089, EC 4.3.3.6). Catalysed by pyridoxal 5'-phosphate synthase pdxS subunit: pdxS (K6T13_07450); pyridoxal 5'-phosphate synthase pdxT subunit: pdxT (K6T13_07470).
  2-Oxoadipate <=> Glutaryl-CoA. 2-Oxoadipate + CoA + NAD+ <=> Glutaryl-CoA + CO2 + NADH + H+ (R01933, EC 1.2.1.-). Catalysed by dihydrolipoyl dehydrogenase: lpdA.
  Malonyl-[acyl-carrier protein] + Hexadecanoyl-[acp] <=> 3-Oxostearoyl-[acp]. Hexadecanoyl-[acp] + Malonyl-[acyl-carrier protein] <=> 3-Oxostearoyl-[acp] + Acyl-carrier protein + CO2 (R07762, EC 2.3.1.179). Catalysed by 3-oxoacyl-[acyl-carrier-protein] synthase II: K6T13_06580.
  3-Oxostearoyl-[acp] <=> (3R)-3-Hydroxyoctadecanoyl-[acyl-carrier protein]. 3-Oxostearoyl-[acp] + NADPH + H+ <=> (3R)-3-Hydroxyoctadecanoyl-[acyl-carrier protein] + NADP+ (R07763, EC 1.1.1.100). Catalysed by 3-oxoacyl-[acyl-carrier protein] reductase: K6T13_06130, K6T13_08295, K6T13_08725, K6T13_08755, fabG.
  CoA <=> Acyl-carrier protein. CoA + Apo-[acyl-carrier protein] <=> Adenosine 3',5'-bisphosphate + Acyl-carrier protein (R01625, EC 2.7.8.7). Catalysed by holo-[acyl-carrier protein] synthase: K6T13_14020.
  Acetoacetyl-CoA <=> Acetoacetate. Succinyl-CoA + Acetoacetate <=> Succinate + Acetoacetyl-CoA (R00410, EC 2.8.3.5). Catalysed by 3-oxoacid CoA-transferase subunit A: K6T13_01155; 3-oxoacid CoA-transferase subunit B: K6T13_01160.
  Acetoacetyl-CoA <=> (S)-3-Hydroxybutanoyl-CoA. (S)-3-Hydroxybutanoyl-CoA + NADP+ <=> Acetoacetyl-CoA + NADPH + H+ (R01976, EC 1.1.1.157). Catalysed by 3-hydroxybutyryl-CoA dehydrogenase: K6T13_05910.
  (S)-3-Hydroxybutanoyl-CoA <=> (R)-3-Hydroxybutanoyl-CoA (R03276, EC 5.1.2.3). Catalysed by 3-hydroxyacyl-CoA dehydrogenase / enoyl-CoA hydratase / 3-hydroxybutyryl-CoA epimerase: K6T13_16635.
  (R)-3-Hydroxybutanoyl-CoA <=> Poly-beta-hydroxybutyrate. n (R)-3-Hydroxybutanoyl-CoA <=> Poly-beta-hydroxybutyrate + n CoA (R04254, EC 2.3.1.304). Catalysed by poly[(R)-3-hydroxyalkanoate] polymerase subunit PhaC: K6T13_14800.
  Butanoyl-CoA <=> Crotonoyl-CoA. Butanoyl-CoA + NADP+ <=> Crotonoyl-CoA + NADPH + H+ (R09738, EC 1.3.1.86). Catalysed by crotonyl-CoA reductase: ccrA (K6T13_05955).
  3-Oxopropanoate <=> beta-Alanine. beta-Alanine + 2-Oxoglutarate <=> 3-Oxopropanoate + L-Glutamate (R00908, EC 2.6.1.19). Catalysed by 4-aminobutyrate aminotransferase / (S)-3-amino-2-methylpropionate transaminase / 5-aminovalerate transaminase: gabT.
  Propanoyl-CoA <=> Enzyme N6-(S-propyldihydrolipoyl)lysine. Propanoyl-CoA + Enzyme N6-(dihydrolipoyl)lysine <=> CoA + Enzyme N6-(S-propyldihydrolipoyl)lysine (R10998, EC 2.3.1.168). Catalysed by 2-oxoisovalerate dehydrogenase E2 component (dihydrolipoyl transacylase): K6T13_16310.
  L-Glutamate <=> L-Glutamine. L-Glutamine + H2O <=> L-Glutamate + Ammonia (R00256, EC 3.5.1.2, 6.3.5.5). Catalysed by carbamoyl-phosphate synthase large subunit: carB; carbamoyl-phosphate synthase small subunit: carA; phosphoribosylformylglycinamidine synthase subunit PurQ / glutaminase: purQ.
  L-Glutamate <=> D-Glutamate (R00260, EC 5.1.1.3). Catalysed by glutamate racemase: murI (K6T13_12935).
  2-Oxoglutarate <=> L-Glutamate. 2 L-Glutamate + NADP+ <=> L-Glutamine + 2-Oxoglutarate + NADPH + H+ (R00114, EC 1.4.1.13). Catalysed by glutamate synthase (NADPH) large chain: gltB; glutamate synthase (NADPH) small chain: K6T13_10430.
  L-Glutamate <=> (S)-1-Pyrroline-5-carboxylate. (S)-1-Pyrroline-5-carboxylate + NAD+ + 2 H2O <=> L-Glutamate + NADH + H+ (R00707, EC 1.2.1.88). Catalysed by 1-pyrroline-5-carboxylate dehydrogenase: pruA.
  2-Oxoglutarate <=> L-Glutamate. L-Glutamate + NAD+ + H2O <=> 2-Oxoglutarate + Ammonia + NADH + H+ (R00243, EC 1.4.1.2). Catalysed by glutamate dehydrogenase: K6T13_13360.
  Glycine + 2-Oxoglutarate <=> Glyoxylate + L-Glutamate. Glycine + H2O + Oxygen <=> Glyoxylate + Ammonia + Hydrogen peroxide (R00366, EC 1.4.3.3). Catalysed by D-amino-acid oxidase: K6T13_05895.
  (4R)-4-Hydroxy-2-oxoglutarate <=> L-erythro-4-Hydroxyglutamate. L-erythro-4-Hydroxyglutamate + 2-Oxoglutarate <=> (4R)-4-Hydroxy-2-oxoglutarate + L-Glutamate (R05052, EC 2.6.1.1). Catalysed by aspartate aminotransferase: K6T13_02185.
  L-erythro-4-Hydroxyglutamate <=> L-1-Pyrroline-3-hydroxy-5-carboxylate. L-1-Pyrroline-3-hydroxy-5-carboxylate + NAD+ + 2 H2O <=> L-erythro-4-Hydroxyglutamate + NADH + H+ (R04444, EC 1.2.1.88). Catalysed by 1-pyrroline-5-carboxylate dehydrogenase: pruA.
  L-erythro-4-Hydroxyglutamate <=> L-1-Pyrroline-3-hydroxy-5-carboxylate. L-1-Pyrroline-3-hydroxy-5-carboxylate + NADP+ + 2 H2O <=> L-erythro-4-Hydroxyglutamate + NADPH + H+ (R04445, EC 1.2.1.88). Catalysed by 1-pyrroline-5-carboxylate dehydrogenase: pruA.
  L-erythro-4-Hydroxyglutamate <=> L-4-Hydroxyglutamate semialdehyde. L-erythro-4-Hydroxyglutamate + NADH + H+ <=> L-4-Hydroxyglutamate semialdehyde + NAD+ + H2O (R05051, EC 1.2.1.88). Catalysed by 1-pyrroline-5-carboxylate dehydrogenase: pruA.
  Glyoxylate <=> Glycolate. Glycolate + Acceptor <=> Glyoxylate + Reduced acceptor (R00476, EC 1.1.99.14). Catalysed by glycolate dehydrogenase FAD-linked subunit: K6T13_11765.
  L-Serine + Glyoxylate <=> Glycine + Hydroxypyruvate. L-Serine + Pyruvate <=> Hydroxypyruvate + L-Alanine (R00585, EC 2.6.1.51). Catalysed by alanine-glyoxylate transaminase / serine-glyoxylate transaminase / serine-pyruvate transaminase: K6T13_11755.
  Pyridoxine <=> Pyridoxine phosphate. ATP + Pyridoxine <=> ADP + Pyridoxine phosphate (R01909, EC 2.7.1.35). Catalysed by pyridoxine kinase: pdxY (K6T13_14845).
  Glycine <=> L-Threonine. L-Threonine <=> Glycine + Acetaldehyde (R00751, EC 4.1.2.48). Catalysed by threonine aldolase: K6T13_10820.
  Ammonia <=> Carbamoyl phosphate. ATP + Ammonia + HCO3- <=> ADP + Carbamoyl phosphate + H2O (R00150, EC 2.7.2.2). Catalysed by carbamate kinase: K6T13_05235.
  Pyruvate <=> (S)-Lactate. (S)-Lactate + 2 Ferricytochrome c <=> Pyruvate + 2 Ferrocytochrome c + 2 H+ (R00196, EC 1.1.2.3). Catalysed by L-lactate dehydrogenase (cytochrome): K6T13_00820.
  Acetate <=> Acetyl adenylate. ATP + Acetate <=> Diphosphate + Acetyl adenylate (R00316, EC 6.2.1.1). Catalysed by acetyl-CoA synthetase: acs.
  Acetyl adenylate <=> Acetyl-CoA. Acetyl adenylate + CoA <=> AMP + Acetyl-CoA (R00236, EC 6.2.1.1). Catalysed by acetyl-CoA synthetase: acs.
  Acetaldehyde <=> Acetate. Acetaldehyde + NAD+ + H2O <=> Acetate + NADH + H+ (R00710, EC 1.2.1.3). Catalysed by aldehyde dehydrogenase (NAD+): K6T13_04415.
  Acetyl phosphate <=> Acetate. Acetyl phosphate + H2O <=> Acetate + Orthophosphate (R00317, EC 3.6.1.7). Catalysed by acylphosphatase: K6T13_16935.
  L-Cysteate <=> 3-Sulfopyruvate. L-Cysteate + 2-Oxoglutarate <=> 3-Sulfopyruvate + L-Glutamate (R02433, EC 2.6.1.1). Catalysed by aspartate aminotransferase: K6T13_02185.
  D-Alanine <=> D-Alanyl-D-alanine. ATP + 2 D-Alanine <=> ADP + Orthophosphate + D-Alanyl-D-alanine (R01150, EC 6.3.2.4). Catalysed by D-alanine-D-alanine ligase: K6T13_11850.
  Pyruvate <=> Mercaptopyruvate. Mercaptopyruvate + Thioredoxin <=> Hydrogen sulfide + Pyruvate + Thioredoxin disulfide (R03105, EC 2.8.1.2). Catalysed by thiosulfate/3-mercaptopyruvate sulfurtransferase: K6T13_10085, K6T13_15265.
  L-Cysteine <=> D-Cysteine (R00903, EC 5.1.1.10). Catalysed by amino-acid racemase: K6T13_14995, K6T13_16880.
  3-Sulfinylpyruvate <=> 3-Sulfino-L-alanine. 3-Sulfino-L-alanine + 2-Oxoglutarate <=> 3-Sulfinylpyruvate + L-Glutamate (R02619, EC 2.6.1.1). Catalysed by aspartate aminotransferase: K6T13_02185.
  L-Cysteine + [Enzyme]-cysteine <=> [Enzyme]-S-sulfanylcysteine. [Enzyme]-cysteine + L-Cysteine <=> [Enzyme]-S-sulfanylcysteine + L-Alanine (R07460, EC 2.8.1.7). Catalysed by cysteine desulfurase: K6T13_03020, K6T13_11105, K6T13_12290.
  Mercaptopyruvate <=> L-Cysteine. L-Cysteine + 2-Oxoglutarate <=> Mercaptopyruvate + Glutamate (R00896, EC 2.6.1.1). Catalysed by aspartate aminotransferase: K6T13_02185.
  Phosphoenolpyruvate <=> Pyruvate. Nucleoside triphosphate + Pyruvate <=> NDP + Phosphoenolpyruvate (R02320, EC 2.7.1.40). Catalysed by pyruvate kinase: pyk.
  Phosphoenolpyruvate <=> Enolpyruvoyl-2-diphospho-5'-guanosine. Phosphoenolpyruvate + GTP <=> Enolpyruvoyl-2-diphospho-5'-guanosine + Diphosphate (R12646, EC 2.7.7.105). Catalysed by 2-phospho-L-lactate/phosphoenolpyruvate guanylyltransferase: cofC.
  Enolpyruvoyl-2-diphospho-5'-guanosine <=> Dehydro coenzyme F420-0. Enolpyruvoyl-2-diphospho-5'-guanosine + 7,8-Didemethyl-8-hydroxy-5-deazariboflavin <=> GMP + Dehydro coenzyme F420-0 (R12648, EC 2.7.8.28). Catalysed by LPPG:FO 2-phospho-L-lactate transferase: cofD.
  Dehydro coenzyme F420-0 <=> Coenzyme F420-0. Coenzyme F420-0 + FMN <=> Dehydro coenzyme F420-0 + Reduced FMN (R12720, EC 1.3.8.17). Catalysed by dehydro coenzyme F420 reductase / coenzyme F420-0:L-glutamate ligase / coenzyme F420-1:gamma-L-glutamate ligase: cofE.
  Oxaloacetate <=> L-Aspartate. L-Aspartate + H2O + Oxygen <=> Oxaloacetate + Ammonia + Hydrogen peroxide (R00357, EC 1.4.3.16). Catalysed by L-aspartate oxidase: K6T13_01555.
  2-Oxoglutarate <=> Succinyl-CoA. 2-Oxoglutarate + CoA + NAD+ <=> Succinyl-CoA + CO2 + NADH + H+ (R08549, EC 1.2.1.105). Catalysed by dihydrolipoyl dehydrogenase: lpdA; multifunctional 2-oxoglutarate metabolism enzyme: K6T13_05710.
  D-Glutamate <=> D-Glutamine. D-Glutamine + H2O <=> D-Glutamate + Ammonia (R01579, EC 3.5.1.2). Catalysed by phosphoribosylformylglycinamidine synthase subunit PurQ / glutaminase: purQ.
  L-Glutamine <=> D-Glutamine (R00579, EC 5.1.1.10). Catalysed by amino-acid racemase: K6T13_14995, K6T13_16880.
  2-Methylpropanoyl-CoA <=> 2-Methylprop-2-enoyl-CoA. 2-Methylpropanoyl-CoA + Acceptor <=> 2-Methylprop-2-enoyl-CoA + Reduced acceptor (R02661, EC 1.3.8.5, 1.3.8.7). Catalysed by acyl-CoA dehydrogenase: K6T13_08880, K6T13_16540, K6T13_16610; short-chain 2-methylacyl-CoA dehydrogenase: K6T13_04610.
  2-Methylprop-2-enoyl-CoA <=> (S)-3-Hydroxyisobutyryl-CoA. 2-Methylprop-2-enoyl-CoA + H2O <=> (S)-3-Hydroxyisobutyryl-CoA (R04224, EC 4.2.1.17). Catalysed by enoyl-CoA hydratase: K6T13_05310, K6T13_06050; 3-hydroxyacyl-CoA dehydrogenase / enoyl-CoA hydratase / 3-hydroxybutyryl-CoA epimerase: K6T13_16635.
  (S)-Methylmalonate semialdehyde <=> Propanoyl-CoA. (S)-Methylmalonate semialdehyde + CoA + NAD+ <=> Propanoyl-CoA + CO2 + NADH + H+ (R00935, EC 1.2.1.27). Catalysed by malonate-semialdehyde dehydrogenase (acetylating) / methylmalonate-semialdehyde dehydrogenase: K6T13_11435.
  (S)-Methylmalonate semialdehyde <=> Methylmalonate. (S)-Methylmalonate semialdehyde + NAD+ + H2O <=> Methylmalonate + NADH + H+ (R03869, EC 1.2.1.3). Catalysed by aldehyde dehydrogenase (NAD+): K6T13_04415.
  (S)-Methylmalonate semialdehyde <=> L-3-Aminoisobutanoate. L-3-Aminoisobutanoate + 2-Oxoglutarate <=> (S)-Methylmalonate semialdehyde + L-Glutamate (R04188, EC 2.6.1.22). Catalysed by 4-aminobutyrate aminotransferase / (S)-3-amino-2-methylpropionate transaminase / 5-aminovalerate transaminase: gabT.
  2-Methylpropanoyl-CoA <=> [Dihydrolipoyllysine-residue (2-methylpropanoyl)transferase] S-(2-methylpropanoyl)dihydrolipoyllysine. 2-Methylpropanoyl-CoA + Enzyme N6-(dihydrolipoyl)lysine <=> CoA + [Dihydrolipoyllysine-residue (2-methylpropanoyl)transferase] S-(2-methylpropanoyl)dihydrolipoyllysine (R02662, EC 2.3.1.168). Catalysed by 2-oxoisovalerate dehydrogenase E2 component (dihydrolipoyl transacylase): K6T13_16310.
  Phenylpyruvate <=> 2-Hydroxyphenylacetate. Phenylpyruvate + Oxygen <=> 2-Hydroxyphenylacetate + CO2 (R01372, EC 1.13.11.27). Catalysed by 4-hydroxyphenylpyruvate dioxygenase: hppD.
  2-Phenylacetamide <=> Phenylacetic acid. 2-Phenylacetamide + H2O <=> Phenylacetic acid + Ammonia (R02540, EC 3.5.1.4). Catalysed by amidase: K6T13_02140, K6T13_05180, K6T13_13355.
  Maleylpyruvate <=> 3-Fumarylpyruvate (R03868, EC 5.2.1.4). Catalysed by maleylpyruvate isomerase: K6T13_08475, K6T13_08485.
  L-Phenylalanine <=> 2-Phenylacetamide. L-Phenylalanine + Oxygen <=> 2-Phenylacetamide + CO2 (R00698, EC 1.11.1.21). Catalysed by catalase-peroxidase: katG (K6T13_05510).
  Mandelonitrile <=> Prunasin. Prunasin + H2O <=> Mandelonitrile + D-Glucose (R02558, EC 3.2.1.21). Catalysed by beta-glucosidase: K6T13_07290; beta-glucosidase: K6T13_13760, K6T13_16705.
  Prunasin <=> Amygdalin. Prunasin + D-Glucose <=> Amygdalin + H2O (R02985, EC 3.2.1.21). Catalysed by beta-glucosidase: K6T13_07290; beta-glucosidase: K6T13_13760, K6T13_16705.
  Quercetin <=> Isoquercitrin. Isoquercitrin + H2O <=> Quercetin + beta-D-Glucose (R13065, EC 3.2.1.21). Catalysed by beta-glucosidase: K6T13_07290; beta-glucosidase: K6T13_13760, K6T13_16705.
  4-Coumaryl alcohol <=> p-Hydroxyphenyl lignin (R04007, EC 1.11.1.21). Catalysed by catalase-peroxidase: katG.
  Coniferyl alcohol <=> Guaiacyl lignin (R02596, EC 1.11.1.21). Catalysed by catalase-peroxidase: katG.
  Sinapyl alcohol <=> Syringyl lignin (R03919, EC 1.11.1.21). Catalysed by catalase-peroxidase: katG.
  Itaconate <=> Itaconyl-CoA. ATP + Itaconate + CoA <=> ADP + Orthophosphate + Itaconyl-CoA (R02404, EC 6.2.1.5). Catalysed by succinyl-CoA synthetase alpha subunit: sucD; succinyl-CoA synthetase beta subunit: sucC.
  D-Fructose 6-phosphate <=> D-Fructose 1,6-bisphosphate. Diphosphate + D-Fructose 6-phosphate <=> Orthophosphate + D-Fructose 1,6-bisphosphate (R00764, EC 2.7.1.90). Catalysed by ATP-dependent phosphofructokinase / diphosphate-dependent phosphofructokinase: K6T13_10835.
  GTP <=> Guanosine 3'-diphosphate 5'-triphosphate. ATP + GTP <=> AMP + Guanosine 3'-diphosphate 5'-triphosphate (R00429, EC 2.7.6.5). Catalysed by GTP diphosphokinase / guanosine-3',5'-bis(diphosphate) 3'-diphosphatase: K6T13_07510.
  Guanosine 3'-diphosphate 5'-triphosphate <=> Guanosine 3',5'-bis(diphosphate). Guanosine 3'-diphosphate 5'-triphosphate + H2O <=> Guanosine 3',5'-bis(diphosphate) + Orthophosphate (R03409, EC 3.6.1.11, 3.6.1.40). Catalysed by exopolyphosphatase / guanosine-5'-triphosphate,3'-diphosphate pyrophosphatase: K6T13_01650, K6T13_03795.
  Guanosine 3',5'-bis(diphosphate) <=> GDP. Guanosine 3',5'-bis(diphosphate) + H2O <=> GDP + Diphosphate (R00336, EC 3.1.7.2). Catalysed by GTP diphosphokinase / guanosine-3',5'-bis(diphosphate) 3'-diphosphatase: K6T13_07510.
  GDP <=> GTP. GTP + Pyruvate <=> GDP + Phosphoenolpyruvate (R00430, EC 2.7.1.40). Catalysed by pyruvate kinase: pyk.
  GTP <=> 3',5'-Cyclic GMP. GTP <=> 3',5'-Cyclic GMP + Diphosphate (R00434, EC 4.6.1.1). Catalysed by adenylate cyclase: K6T13_00615, K6T13_04670.
  Guanine <=> GMP. GMP + Diphosphate <=> Guanine + 5-Phospho-alpha-D-ribose 1-diphosphate (R01229, EC 2.4.2.8). Catalysed by hypoxanthine phosphoribosyltransferase: hpt (K6T13_01465).
  Xanthine <=> Xanthosine 5'-phosphate. Xanthosine 5'-phosphate + Diphosphate <=> Xanthine + 5-Phospho-alpha-D-ribose 1-diphosphate (R02142, EC 2.4.2.8). Catalysed by hypoxanthine phosphoribosyltransferase: hpt.
  Xanthosine 5'-phosphate <=> Xanthosine. Xanthosine 5'-phosphate + H2O <=> Xanthosine + Orthophosphate (R02719, EC 3.1.3.5). Catalysed by 5'-nucleotidase: K6T13_07025; 5'-nucleotidase: K6T13_05685.
  Xanthosine <=> Xanthine. Xanthosine + Orthophosphate <=> Xanthine + alpha-D-Ribose 1-phosphate (R02297, EC 2.4.2.1). Catalysed by purine-nucleoside phosphorylase: K6T13_04455; purine-nucleoside phosphorylase: deoD.
  dGTP <=> dGMP. dGTP + H2O <=> dGMP + Diphosphate (R01855, EC 3.6.1.-). Catalysed by XTP/dITP diphosphohydrolase: rdgB (K6T13_12920).
  dGTP <=> Deoxyguanosine. dGTP + H2O <=> Deoxyguanosine + Triphosphate (R01856, EC 3.1.5.1). Catalysed by dGTPase: K6T13_06405.
  Deoxyguanosine <=> dGMP. dGMP + H2O <=> Deoxyguanosine + Orthophosphate (R01968, EC 3.1.3.5). Catalysed by 5'-nucleotidase: K6T13_07025; 5'-nucleotidase: K6T13_05685.
  Deoxyguanosine <=> Guanine. Deoxyguanosine + Orthophosphate <=> Guanine + 2-Deoxy-D-ribose 1-phosphate (R01969, EC 2.4.2.1). Catalysed by purine-nucleoside phosphorylase: K6T13_04455; purine-nucleoside phosphorylase: deoD.
  Dihydrofolate <=> Folate. Dihydrofolate + NAD+ <=> Folate + NADH + H+ (R02235, EC 1.5.1.3). Catalysed by dihydrofolate reductase: K6T13_06980.
  Folate <=> Tetrahydrofolate. Tetrahydrofolate + 2 NAD+ <=> Folate + 2 NADH + 2 H+ (R00937, EC 1.5.1.3). Catalysed by dihydrofolate reductase: K6T13_06980.
  Folinic acid <=> 5,10-Methenyltetrahydrofolate. ATP + Folinic acid + H+ <=> ADP + Orthophosphate + 5,10-Methenyltetrahydrofolate (R02301, EC 6.3.3.2). Catalysed by 5-formyltetrahydrofolate cyclo-ligase: K6T13_02510.

The pathway described above: Metabolic pathways - Nocardioides coralli
KEGG pathway ncq01100
